Pathway: Metabolic pathways - Pseudomonas fuscovaginae (part 1 of 6)
KEGG pathway pfuv01100
Organism: Pseudomonas fuscovaginae (Prokaryotes > Bacteria > other Gammaproteobacteria > Pseudomonas)
Derived from the reference map by orthology, which does not show that the pathway is active here.
Only part of this genome's gene assignments is listed here.
Class: Pathway map

## beta-Oxidation (module M00087, complete in this genome)
(1) Palmitoyl-CoA <=> trans-Hexadec-2-enoyl-CoA. Palmitoyl-CoA + FAD <=> trans-Hexadec-2-enoyl-CoA + FADH2 (R01279, EC 1.3.99.-). Catalysed by acyl-CoA dehydrogenase: NLK61_28065.
(2) trans-Hexadec-2-enoyl-CoA <=> (S)-3-Hydroxyhexadecanoyl-CoA. (S)-3-Hydroxyhexadecanoyl-CoA <=> trans-Hexadec-2-enoyl-CoA + H2O (R04738, EC 4.2.1.17). Catalysed by 3-hydroxyacyl-CoA dehydrogenase / enoyl-CoA hydratase / 3-hydroxybutyryl-CoA epimerase / enoyl-CoA isomerase: fadB (NLK61_22840).
(3) (S)-3-Hydroxyhexadecanoyl-CoA <=> 3-Oxopalmitoyl-CoA. (S)-3-Hydroxyhexadecanoyl-CoA + NAD+ <=> 3-Oxopalmitoyl-CoA + NADH + H+ (R04737, EC 1.1.1.35). Catalysed by 3-hydroxyacyl-CoA dehydrogenase / enoyl-CoA hydratase / 3-hydroxybutyryl-CoA epimerase / enoyl-CoA isomerase: fadB.
(4) 3-Oxopalmitoyl-CoA <=> Tetradecanoyl-CoA + Acetyl-CoA. Reaction R03991.
(5) Tetradecanoyl-CoA <=> trans-Tetradec-2-enoyl-CoA. Tetradecanoyl-CoA + FAD <=> trans-Tetradec-2-enoyl-CoA + FADH2 (R03990, EC 1.3.99.-). Catalysed by acyl-CoA dehydrogenase: NLK61_28065.
(6) trans-Tetradec-2-enoyl-CoA <=> (S)-3-Hydroxytetradecanoyl-CoA. (S)-3-Hydroxytetradecanoyl-CoA <=> trans-Tetradec-2-enoyl-CoA + H2O (R04740, EC 4.2.1.17). Catalysed by 3-hydroxyacyl-CoA dehydrogenase / enoyl-CoA hydratase / 3-hydroxybutyryl-CoA epimerase / enoyl-CoA isomerase: fadB.
(7) (S)-3-Hydroxytetradecanoyl-CoA <=> 3-Oxotetradecanoyl-CoA. (S)-3-Hydroxytetradecanoyl-CoA + NAD+ <=> 3-Oxotetradecanoyl-CoA + NADH (R04739, EC 1.1.1.35). Catalysed by 3-hydroxyacyl-CoA dehydrogenase / enoyl-CoA hydratase / 3-hydroxybutyryl-CoA epimerase / enoyl-CoA isomerase: fadB.
(8) 3-Oxotetradecanoyl-CoA <=> Lauroyl-CoA + Acetyl-CoA. Reaction R03858.
(9) Lauroyl-CoA <=> 2-trans-Dodecenoyl-CoA. Lauroyl-CoA + FAD <=> 2-trans-Dodecenoyl-CoA + FADH2 (R03857, EC 1.3.99.-). Catalysed by acyl-CoA dehydrogenase: NLK61_28065.
(10) 2-trans-Dodecenoyl-CoA <=> (S)-3-Hydroxydodecanoyl-CoA. (S)-3-Hydroxydodecanoyl-CoA <=> 2-trans-Dodecenoyl-CoA + H2O (R04170, EC 4.2.1.17). Catalysed by 3-hydroxyacyl-CoA dehydrogenase / enoyl-CoA hydratase / 3-hydroxybutyryl-CoA epimerase / enoyl-CoA isomerase: fadB.
(11) (S)-3-Hydroxydodecanoyl-CoA <=> 3-Oxododecanoyl-CoA. (S)-3-Hydroxydodecanoyl-CoA + NAD+ <=> 3-Oxododecanoyl-CoA + NADH + H+ (R04741, EC 1.1.1.35). Catalysed by 3-hydroxyacyl-CoA dehydrogenase / enoyl-CoA hydratase / 3-hydroxybutyryl-CoA epimerase / enoyl-CoA isomerase: fadB.
(12) 3-Oxododecanoyl-CoA <=> Decanoyl-CoA + Acetyl-CoA. Reaction R04742.
(13) Decanoyl-CoA <=> trans-Dec-2-enoyl-CoA. Decanoyl-CoA + FAD <=> trans-Dec-2-enoyl-CoA + FADH2 (R04754, EC 1.3.99.-). Catalysed by acyl-CoA dehydrogenase: NLK61_28065.
(14) trans-Dec-2-enoyl-CoA <=> (S)-Hydroxydecanoyl-CoA. (S)-Hydroxydecanoyl-CoA <=> trans-Dec-2-enoyl-CoA + H2O (R04744, EC 4.2.1.17). Catalysed by 3-hydroxyacyl-CoA dehydrogenase / enoyl-CoA hydratase / 3-hydroxybutyryl-CoA epimerase / enoyl-CoA isomerase: fadB.
(15) (S)-Hydroxydecanoyl-CoA <=> 3-Oxodecanoyl-CoA. Reaction R04743.
(16) 3-Oxodecanoyl-CoA <=> Octanoyl-CoA + Acetyl-CoA. Reaction R03778.
(17) Octanoyl-CoA <=> trans-Oct-2-enoyl-CoA. Octanoyl-CoA + FAD <=> trans-Oct-2-enoyl-CoA + FADH2 (R03777, EC 1.3.99.-). Catalysed by acyl-CoA dehydrogenase: NLK61_28065.
(18) trans-Oct-2-enoyl-CoA <=> (S)-3-Hydroxyoctanoyl-CoA. (S)-3-Hydroxyoctanoyl-CoA <=> trans-Oct-2-enoyl-CoA + H2O (R04746, EC 4.2.1.17). Catalysed by 3-hydroxyacyl-CoA dehydrogenase / enoyl-CoA hydratase / 3-hydroxybutyryl-CoA epimerase / enoyl-CoA isomerase: fadB.
(19) (S)-3-Hydroxyoctanoyl-CoA <=> 3-Oxooctanoyl-CoA. (S)-3-Hydroxyoctanoyl-CoA + NAD+ <=> 3-Oxooctanoyl-CoA + NADH + H+ (R04745, EC 1.1.1.35). Catalysed by 3-hydroxyacyl-CoA dehydrogenase / enoyl-CoA hydratase / 3-hydroxybutyryl-CoA epimerase / enoyl-CoA isomerase: fadB.
(20) 3-Oxooctanoyl-CoA <=> Hexanoyl-CoA + Acetyl-CoA. Reaction R04747.
(21) Hexanoyl-CoA <=> trans-Hex-2-enoyl-CoA. Hexanoyl-CoA + FAD <=> trans-Hex-2-enoyl-CoA + FADH2 (R04751, EC 1.3.99.-). Catalysed by acyl-CoA dehydrogenase: NLK61_28065.
(22) trans-Hex-2-enoyl-CoA <=> (S)-Hydroxyhexanoyl-CoA. (S)-Hydroxyhexanoyl-CoA <=> trans-Hex-2-enoyl-CoA + H2O (R04749, EC 4.2.1.17). Catalysed by 3-hydroxyacyl-CoA dehydrogenase / enoyl-CoA hydratase / 3-hydroxybutyryl-CoA epimerase / enoyl-CoA isomerase: fadB.
(23) (S)-Hydroxyhexanoyl-CoA <=> 3-Oxohexanoyl-CoA. (S)-Hydroxyhexanoyl-CoA + NAD+ <=> 3-Oxohexanoyl-CoA + NADH + H+ (R04748, EC 1.1.1.35). Catalysed by 3-hydroxyacyl-CoA dehydrogenase / enoyl-CoA hydratase / 3-hydroxybutyryl-CoA epimerase / enoyl-CoA isomerase: fadB.
(24) 3-Oxohexanoyl-CoA <=> Butanoyl-CoA + Acetyl-CoA. Acetyl-CoA + Butanoyl-CoA <=> CoA + 3-Oxohexanoyl-CoA (R01177, EC 2.3.1.9). Catalysed by acetyl-CoA C-acetyltransferase: NLK61_28050.
(25) Butanoyl-CoA <=> Crotonoyl-CoA. Butanoyl-CoA + FAD <=> FADH2 + Crotonoyl-CoA (R01175, EC 1.3.99.-). Catalysed by acyl-CoA dehydrogenase: NLK61_28065.
(26) Crotonoyl-CoA <=> (S)-3-Hydroxybutanoyl-CoA. (S)-3-Hydroxybutanoyl-CoA <=> Crotonoyl-CoA + H2O (R03026, EC 4.2.1.17). Catalysed by 3-hydroxyacyl-CoA dehydrogenase / enoyl-CoA hydratase / 3-hydroxybutyryl-CoA epimerase / enoyl-CoA isomerase: fadB.
(27) (S)-3-Hydroxybutanoyl-CoA <=> Acetoacetyl-CoA. (S)-3-Hydroxybutanoyl-CoA + NAD+ <=> Acetoacetyl-CoA + NADH + H+ (R01975, EC 1.1.1.35). Catalysed by 3-hydroxyacyl-CoA dehydrogenase / enoyl-CoA hydratase / 3-hydroxybutyryl-CoA epimerase / enoyl-CoA isomerase: fadB.
(28) Acetoacetyl-CoA <=> Acetyl-CoA. 2 Acetyl-CoA <=> CoA + Acetoacetyl-CoA (R00238, EC 2.3.1.9). Catalysed by acetyl-CoA C-acetyltransferase: NLK61_28050.

## Fatty acid biosynthesis, elongation (module M00083, complete in this genome)
(1) Acetyl-[acyl-carrier protein] + Malonyl-[acyl-carrier protein] <=> Acetoacetyl-[acp]. Reaction R04355.
(2) Acetoacetyl-[acp] <=> (3R)-3-Hydroxybutanoyl-[acyl-carrier protein]. (3R)-3-Hydroxybutanoyl-[acyl-carrier protein] + NADP+ <=> Acetoacetyl-[acp] + NADPH + H+ (R04533, EC 1.1.1.100). Catalysed by 3-oxoacyl-[acyl-carrier protein] reductase: NLK61_11145.
(3) (3R)-3-Hydroxybutanoyl-[acyl-carrier protein] <=> But-2-enoyl-[acyl-carrier protein]. (3R)-3-Hydroxybutanoyl-[acyl-carrier protein] <=> But-2-enoyl-[acyl-carrier protein] + H2O (R04428, EC 4.2.1.59). Catalysed by 3-hydroxyacyl-[acyl-carrier protein] dehydratase / trans-2-decenoyl-[acyl-carrier protein] isomerase: fabA (NLK61_05935); 3-hydroxyacyl-[acyl-carrier-protein] dehydratase: fabZ (NLK61_07260).
(4) But-2-enoyl-[acyl-carrier protein] <=> Butyryl-[acp]. Butyryl-[acp] + NAD+ <=> But-2-enoyl-[acyl-carrier protein] + NADH + H+ (R04429, EC 1.3.1.9). Catalysed by enoyl-[acyl-carrier protein] reductase / trans-2-enoyl-CoA reductase (NAD+): fabV (NLK61_01870).
(5) Butyryl-[acp] + Malonyl-[acyl-carrier protein] <=> 3-Oxohexanoyl-[acp]. Reaction R04952.
(6) 3-Oxohexanoyl-[acp] <=> (3R)-3-Hydroxyhexanoyl-[acyl-carrier protein]. (3R)-3-Hydroxyhexanoyl-[acyl-carrier protein] + NADP+ <=> 3-Oxohexanoyl-[acp] + NADPH + H+ (R04953, EC 1.1.1.100). Catalysed by 3-oxoacyl-[acyl-carrier protein] reductase: NLK61_11145.
(7) (3R)-3-Hydroxyhexanoyl-[acyl-carrier protein] <=> trans-Hex-2-enoyl-[acp]. (3R)-3-Hydroxyhexanoyl-[acyl-carrier protein] <=> trans-Hex-2-enoyl-[acp] + H2O (R04954, EC 4.2.1.59). Catalysed by 3-hydroxyacyl-[acyl-carrier protein] dehydratase / trans-2-decenoyl-[acyl-carrier protein] isomerase: fabA; 3-hydroxyacyl-[acyl-carrier-protein] dehydratase: fabZ.
(8) trans-Hex-2-enoyl-[acp] <=> Hexanoyl-[acp]. Hexanoyl-[acp] + NAD+ <=> trans-Hex-2-enoyl-[acp] + NADH + H+ (R04955, EC 1.3.1.9). Catalysed by enoyl-[acyl-carrier protein] reductase / trans-2-enoyl-CoA reductase (NAD+): fabV.
(9) Hexanoyl-[acp] + Malonyl-[acyl-carrier protein] <=> 3-Oxooctanoyl-[acp]. Reaction R04957.
(10) 3-Oxooctanoyl-[acp] <=> (3R)-3-Hydroxyoctanoyl-[acyl-carrier protein]. (3R)-3-Hydroxyoctanoyl-[acyl-carrier protein] + NADP+ <=> 3-Oxooctanoyl-[acp] + NADPH + H+ (R04536, EC 1.1.1.100). Catalysed by 3-oxoacyl-[acyl-carrier protein] reductase: NLK61_11145.
(11) (3R)-3-Hydroxyoctanoyl-[acyl-carrier protein] <=> trans-Oct-2-enoyl-[acp]. (3R)-3-Hydroxyoctanoyl-[acyl-carrier protein] <=> trans-Oct-2-enoyl-[acp] + H2O (R04537, EC 4.2.1.59). Catalysed by 3-hydroxyacyl-[acyl-carrier protein] dehydratase / trans-2-decenoyl-[acyl-carrier protein] isomerase: fabA; 3-hydroxyacyl-[acyl-carrier-protein] dehydratase: fabZ.
(12) trans-Oct-2-enoyl-[acp] <=> Octanoyl-[acp]. Octanoyl-[acp] + NAD+ <=> trans-Oct-2-enoyl-[acp] + NADH + H+ (R04958, EC 1.3.1.9). Catalysed by enoyl-[acyl-carrier protein] reductase / trans-2-enoyl-CoA reductase (NAD+): fabV.
(13) Octanoyl-[acp] + Malonyl-[acyl-carrier protein] <=> 3-Oxodecanoyl-[acp]. Reaction R04960.
(14) 3-Oxodecanoyl-[acp] <=> (3R)-3-Hydroxydecanoyl-[acyl-carrier protein]. (3R)-3-Hydroxydecanoyl-[acyl-carrier protein] + NADP+ <=> 3-Oxodecanoyl-[acp] + NADPH (R04534, EC 1.1.1.100). Catalysed by 3-oxoacyl-[acyl-carrier protein] reductase: NLK61_11145.
(15) (3R)-3-Hydroxydecanoyl-[acyl-carrier protein] <=> trans-Dec-2-enoyl-[acp]. (3R)-3-Hydroxydecanoyl-[acyl-carrier protein] <=> trans-Dec-2-enoyl-[acp] + H2O (R04535, EC 4.2.1.59). Catalysed by 3-hydroxyacyl-[acyl-carrier protein] dehydratase / trans-2-decenoyl-[acyl-carrier protein] isomerase: fabA; 3-hydroxyacyl-[acyl-carrier-protein] dehydratase: fabZ.
(16) trans-Dec-2-enoyl-[acp] <=> Decanoyl-[acp]. Decanoyl-[acp] + NAD+ <=> trans-Dec-2-enoyl-[acp] + NADH + H+ (R04961, EC 1.3.1.9). Catalysed by enoyl-[acyl-carrier protein] reductase / trans-2-enoyl-CoA reductase (NAD+): fabV.
(17) Decanoyl-[acp] + Malonyl-[acyl-carrier protein] <=> 3-Oxododecanoyl-[acp]. Reaction R04963.
(18) 3-Oxododecanoyl-[acp] <=> (3R)-3-Hydroxydodecanoyl-[acyl-carrier protein]. (3R)-3-Hydroxydodecanoyl-[acyl-carrier protein] + NADP+ <=> 3-Oxododecanoyl-[acp] + NADPH + H+ (R04964, EC 1.1.1.100). Catalysed by 3-oxoacyl-[acyl-carrier protein] reductase: NLK61_11145.
(19) (3R)-3-Hydroxydodecanoyl-[acyl-carrier protein] <=> trans-Dodec-2-enoyl-[acp]. (3R)-3-Hydroxydodecanoyl-[acyl-carrier protein] <=> trans-Dodec-2-enoyl-[acp] + H2O (R04965, EC 4.2.1.59). Catalysed by 3-hydroxyacyl-[acyl-carrier protein] dehydratase / trans-2-decenoyl-[acyl-carrier protein] isomerase: fabA; 3-hydroxyacyl-[acyl-carrier-protein] dehydratase: fabZ.
(20) trans-Dodec-2-enoyl-[acp] <=> Dodecanoyl-[acyl-carrier protein]. Dodecanoyl-[acyl-carrier protein] + NAD+ <=> trans-Dodec-2-enoyl-[acp] + NADH + H+ (R04724, EC 1.3.1.9). Catalysed by enoyl-[acyl-carrier protein] reductase / trans-2-enoyl-CoA reductase (NAD+): fabV.
(21) Dodecanoyl-[acyl-carrier protein] + Malonyl-[acyl-carrier protein] <=> 3-Oxotetradecanoyl-[acp]. Reaction R04726.
(22) 3-Oxotetradecanoyl-[acp] <=> (3R)-3-Hydroxytetradecanoyl-[acyl-carrier protein]. (3R)-3-Hydroxytetradecanoyl-[acyl-carrier protein] + NADP+ <=> 3-Oxotetradecanoyl-[acp] + NADPH + H+ (R04566, EC 1.1.1.100). Catalysed by 3-oxoacyl-[acyl-carrier protein] reductase: NLK61_11145.
(23) (3R)-3-Hydroxytetradecanoyl-[acyl-carrier protein] <=> trans-Tetradec-2-enoyl-[acp]. (3R)-3-Hydroxytetradecanoyl-[acyl-carrier protein] <=> trans-Tetradec-2-enoyl-[acp] + H2O (R04568, EC 4.2.1.59). Catalysed by 3-hydroxyacyl-[acyl-carrier protein] dehydratase / trans-2-decenoyl-[acyl-carrier protein] isomerase: fabA; 3-hydroxyacyl-[acyl-carrier-protein] dehydratase: fabZ.
(24) trans-Tetradec-2-enoyl-[acp] <=> Tetradecanoyl-[acp]. Tetradecanoyl-[acp] + NAD+ <=> trans-Tetradec-2-enoyl-[acp] + NADH + H+ (R04966, EC 1.3.1.9). Catalysed by enoyl-[acyl-carrier protein] reductase / trans-2-enoyl-CoA reductase (NAD+): fabV.
(25) Tetradecanoyl-[acp] + Malonyl-[acyl-carrier protein] <=> 3-Oxohexadecanoyl-[acp]. Reaction R04968.
(26) 3-Oxohexadecanoyl-[acp] <=> (3R)-3-Hydroxypalmitoyl-[acyl-carrier protein]. (3R)-3-Hydroxypalmitoyl-[acyl-carrier protein] + NADP+ <=> 3-Oxohexadecanoyl-[acp] + NADPH + H+ (R04543, EC 1.1.1.100). Catalysed by 3-oxoacyl-[acyl-carrier protein] reductase: NLK61_11145.
(27) (3R)-3-Hydroxypalmitoyl-[acyl-carrier protein] <=> trans-Hexadec-2-enoyl-[acp]. (3R)-3-Hydroxypalmitoyl-[acyl-carrier protein] <=> trans-Hexadec-2-enoyl-[acp] + H2O (R04544, EC 4.2.1.59). Catalysed by 3-hydroxyacyl-[acyl-carrier protein] dehydratase / trans-2-decenoyl-[acyl-carrier protein] isomerase: fabA; 3-hydroxyacyl-[acyl-carrier-protein] dehydratase: fabZ.
(28) trans-Hexadec-2-enoyl-[acp] <=> Hexadecanoyl-[acp]. Hexadecanoyl-[acp] + NAD+ <=> trans-Hexadec-2-enoyl-[acp] + NADH + H+ (R04969, EC 1.3.1.9). Catalysed by enoyl-[acyl-carrier protein] reductase / trans-2-enoyl-CoA reductase (NAD+): fabV.

## Pentose phosphate pathway (Pentose phosphate cycle) (module M00004, complete in this genome)
(1) beta-D-Glucose 6-phosphate <=> D-Glucono-1,5-lactone 6-phosphate. beta-D-Glucose 6-phosphate + NADP+ <=> D-Glucono-1,5-lactone 6-phosphate + NADPH + H+ (R02736, EC 1.1.1.363, 1.1.1.49). Catalysed by glucose-6-phosphate 1-dehydrogenase: zwf (NLK61_03860), zwf (NLK61_19760). Alternatively: beta-D-Glucose 6-phosphate + NAD+ <=> D-Glucono-1,5-lactone 6-phosphate + NADH + H+ (R10907, EC 1.1.1.363). Catalysed by glucose-6-phosphate 1-dehydrogenase: zwf.
(2) D-Glucono-1,5-lactone 6-phosphate <=> 6-Phospho-D-gluconate. D-Glucono-1,5-lactone 6-phosphate + H2O <=> 6-Phospho-D-gluconate (R02035, EC 3.1.1.31). Catalysed by 6-phosphogluconolactonase: pgl (NLK61_19765).
(3) 6-Phospho-D-gluconate <=> D-Ribulose 5-phosphate. 6-Phospho-D-gluconate + NADP+ <=> D-Ribulose 5-phosphate + CO2 + NADPH + H+ (R01528, EC 1.1.1.44). Catalysed by 6-phosphogluconate dehydrogenase: gnd (NLK61_03865). Alternatively: 6-Phospho-D-gluconate + NAD+ <=> D-Ribulose 5-phosphate + CO2 + NADH + H+ (R10221, EC 1.1.1.343). Catalysed by 6-phosphogluconate dehydrogenase: gnd.
(4) D-Ribulose 5-phosphate <=> D-Xylulose 5-phosphate (R01529, EC 5.1.3.1). Catalysed by ribulose-phosphate 3-epimerase: rpe (NLK61_16535).
(5) From the product of step 3: D-Ribulose 5-phosphate <=> D-Ribose 5-phosphate. D-Ribose 5-phosphate <=> D-Ribulose 5-phosphate (R01056, EC 5.3.1.6). Catalysed by ribose 5-phosphate isomerase A: rpiA (NLK61_15150).
(6) D-Ribose 5-phosphate + D-Xylulose 5-phosphate <=> Sedoheptulose 7-phosphate + D-Glyceraldehyde 3-phosphate. Sedoheptulose 7-phosphate + D-Glyceraldehyde 3-phosphate <=> D-Ribose 5-phosphate + D-Xylulose 5-phosphate (R01641, EC 2.2.1.1). Catalysed by transketolase: NLK61_25535.
(7) Sedoheptulose 7-phosphate + D-Glyceraldehyde 3-phosphate <=> D-Erythrose 4-phosphate + D-Fructose 6-phosphate (R08575, EC 2.2.1.2). Catalysed by transaldolase: tal (NLK61_01735).
(8) D-Erythrose 4-phosphate + D-Xylulose 5-phosphate <=> D-Fructose 6-phosphate + D-Glyceraldehyde 3-phosphate. D-Fructose 6-phosphate + D-Glyceraldehyde 3-phosphate <=> D-Erythrose 4-phosphate + D-Xylulose 5-phosphate (R01067, EC 2.2.1.1). Catalysed by transketolase: NLK61_25535.
(9) D-Fructose 6-phosphate <=> alpha-D-Glucose 6-phosphate. alpha-D-Glucose 6-phosphate <=> D-Fructose 6-phosphate (R13199, EC 5.3.1.9). Catalysed by glucose-6-phosphate isomerase: pgi (NLK61_17570).
(10) alpha-D-Glucose 6-phosphate <=> beta-D-Glucose 6-phosphate (R02739, EC 5.3.1.9). Catalysed by glucose-6-phosphate isomerase: pgi.

## Valine/isoleucine biosynthesis, pyruvate => valine / 2-oxobutanoate => isoleucine (module M00019, complete in this genome)
(1) Pyruvate <=> (S)-2-Acetolactate. (S)-2-Acetolactate + CO2 <=> 2 Pyruvate (R00226, EC 2.2.1.6). Catalysed by acetolactate synthase I/III small subunit: ilvN (NLK61_17690).
(2) (S)-2-Acetolactate <=> 3-Hydroxy-3-methyl-2-oxobutanoic acid (R05071, EC 1.1.1.86). Catalysed by ketol-acid reductoisomerase: ilvC (NLK61_17695).
(3) 3-Hydroxy-3-methyl-2-oxobutanoic acid => (R)-2,3-Dihydroxy-3-methylbutanoate. (R)-2,3-Dihydroxy-3-methylbutanoate + NADP+ <=> 3-Hydroxy-3-methyl-2-oxobutanoic acid + NADPH + H+ (R04440, EC 1.1.1.86). Catalysed by ketol-acid reductoisomerase: ilvC.
* Alternative to steps 2-3: (S)-2-Acetolactate => (R)-2,3-Dihydroxy-3-methylbutanoate. (R)-2,3-Dihydroxy-3-methylbutanoate + NADP+ <=> (S)-2-Acetolactate + NADPH + H+ (R04439, EC 1.1.1.86). Catalysed by ketol-acid reductoisomerase: ilvC.
(4) (R)-2,3-Dihydroxy-3-methylbutanoate <=> 3-Methyl-2-oxobutanoic acid. (R)-2,3-Dihydroxy-3-methylbutanoate <=> 3-Methyl-2-oxobutanoic acid + H2O (R04441, EC 4.2.1.9). Catalysed by dihydroxy-acid dehydratase: ilvD (NLK61_15305).
(5) 3-Methyl-2-oxobutanoic acid <=> L-Valine. Reaction R01214.
(6) New starting compound: 2-Oxobutanoate <=> (S)-2-Aceto-2-hydroxybutanoate. Pyruvate + 2-Oxobutanoate <=> (S)-2-Aceto-2-hydroxybutanoate + CO2 (R08648, EC 2.2.1.6). Catalysed by acetolactate synthase I/III small subunit: ilvN.
(7) (S)-2-Aceto-2-hydroxybutanoate <=> (R)-3-Hydroxy-3-methyl-2-oxopentanoate (R05069, EC 1.1.1.86). Catalysed by ketol-acid reductoisomerase: ilvC.
(8) (R)-3-Hydroxy-3-methyl-2-oxopentanoate => (R)-2,3-Dihydroxy-3-methylpentanoate. (R)-2,3-Dihydroxy-3-methylpentanoate + NADP+ <=> (R)-3-Hydroxy-3-methyl-2-oxopentanoate + NADPH + H+ (R05068, EC 1.1.1.86). Catalysed by ketol-acid reductoisomerase: ilvC.
(9) (R)-2,3-Dihydroxy-3-methylpentanoate <=> (S)-3-Methyl-2-oxopentanoic acid. (R)-2,3-Dihydroxy-3-methylpentanoate <=> (S)-3-Methyl-2-oxopentanoic acid + H2O (R05070, EC 4.2.1.9). Catalysed by dihydroxy-acid dehydratase: ilvD.
(10) (S)-3-Methyl-2-oxopentanoic acid <=> L-Isoleucine. Reaction R02199.

## Histidine biosynthesis, PRPP => histidine (module M00026, complete in this genome)
(1) 5-Phospho-alpha-D-ribose 1-diphosphate <=> 1-(5-Phospho-D-ribosyl)-ATP. 1-(5-Phospho-D-ribosyl)-ATP + Diphosphate <=> ATP + 5-Phospho-alpha-D-ribose 1-diphosphate (R01071, EC 2.4.2.17). Catalysed by ATP phosphoribosyltransferase: hisG (NLK61_18325).
(2) 1-(5-Phospho-D-ribosyl)-ATP <=> Phosphoribosyl-AMP. 1-(5-Phospho-D-ribosyl)-ATP + H2O <=> Phosphoribosyl-AMP + Diphosphate (R04035, EC 3.6.1.31). Catalysed by phosphoribosyl-ATP pyrophosphohydrolase: NLK61_11405.
(3) Phosphoribosyl-AMP <=> 5-(5-Phospho-D-ribosylaminoformimino)-1-(5-phosphoribosyl)-imidazole-4-carboxamide. Phosphoribosyl-AMP + H2O <=> 5-(5-Phospho-D-ribosylaminoformimino)-1-(5-phosphoribosyl)-imidazole-4-carboxamide (R04037, EC 3.5.4.19). Catalysed by phosphoribosyl-AMP cyclohydrolase: hisI (NLK61_11400).
(4) 5-(5-Phospho-D-ribosylaminoformimino)-1-(5-phosphoribosyl)-imidazole-4-carboxamide <=> N-(5'-Phospho-D-1'-ribulosylformimino)-5-amino-1-(5''-phospho-D-ribosyl)-4-imidazolecarboxamide (R04640, EC 5.3.1.16). Catalysed by phosphoribosylformimino-5-aminoimidazole carboxamide ribotide isomerase: hisA (NLK61_11675).
(5) N-(5'-Phospho-D-1'-ribulosylformimino)-5-amino-1-(5''-phospho-D-ribosyl)-4-imidazolecarboxamide <=> D-erythro-1-(Imidazol-4-yl)glycerol 3-phosphate. N-(5'-Phospho-D-1'-ribulosylformimino)-5-amino-1-(5''-phospho-D-ribosyl)-4-imidazolecarboxamide + L-Glutamine <=> D-erythro-1-(Imidazol-4-yl)glycerol 3-phosphate + 1-(5'-Phosphoribosyl)-5-amino-4-imidazolecarboxamide + L-Glutamate (R04558, EC 4.3.2.10). Catalysed by imidazole glycerol-phosphate synthase subunit HisF: hisF (NLK61_11670); imidazole glycerol-phosphate synthase subunit HisH: hisH (NLK61_11685).
(6) D-erythro-1-(Imidazol-4-yl)glycerol 3-phosphate <=> 3-(Imidazol-4-yl)-2-oxopropyl phosphate. D-erythro-1-(Imidazol-4-yl)glycerol 3-phosphate <=> 3-(Imidazol-4-yl)-2-oxopropyl phosphate + H2O (R03457, EC 4.2.1.19). Catalysed by imidazoleglycerol-phosphate dehydratase: hisB (NLK61_11690).
(7) 3-(Imidazol-4-yl)-2-oxopropyl phosphate <=> L-Histidinol phosphate. L-Histidinol phosphate + 2-Oxoglutarate <=> 3-(Imidazol-4-yl)-2-oxopropyl phosphate + L-Glutamate (R03243, EC 2.6.1.9). Catalysed by histidinol-phosphate aminotransferase: hisC (NLK61_18335).
(8) L-Histidinol phosphate <=> L-Histidinol. Reaction R03013.
(9) L-Histidinol <=> L-Histidinal. L-Histidinol + NAD+ <=> L-Histidinal + NADH + H+ (R03012, EC 1.1.1.23). Catalysed by histidinol dehydrogenase: hisD (NLK61_18330).
(10) L-Histidinal <=> L-Histidine. L-Histidinal + H2O + NAD+ <=> L-Histidine + NADH + H+ (R01163, EC 1.1.1.23). Catalysed by histidinol dehydrogenase: hisD.

## De novo purine biosynthesis, PRPP + glutamine => IMP (module M00048, complete in this genome)
(1) 5-Phospho-alpha-D-ribose 1-diphosphate + L-Glutamine <=> 5-Phosphoribosylamine. 5-Phosphoribosylamine + Diphosphate + L-Glutamate <=> L-Glutamine + 5-Phospho-alpha-D-ribose 1-diphosphate + H2O (R01072, EC 2.4.2.14). Catalysed by amidophosphoribosyltransferase: purF (NLK61_23545).
(2) 5-Phosphoribosylamine <=> 5'-Phosphoribosylglycinamide. ATP + 5-Phosphoribosylamine + Glycine <=> ADP + Orthophosphate + 5'-Phosphoribosylglycinamide (R04144, EC 6.3.4.13). Catalysed by phosphoribosylamine---glycine ligase: purD (NLK61_10305).
(3) 5'-Phosphoribosylglycinamide <=> 5'-Phosphoribosyl-N-formylglycinamide. 10-Formyltetrahydrofolate + 5'-Phosphoribosylglycinamide <=> Tetrahydrofolate + 5'-Phosphoribosyl-N-formylglycinamide (R04325, EC 2.1.2.2). Catalysed by phosphoribosylglycinamide formyltransferase 1: purN (NLK61_20360).
(4) 5'-Phosphoribosyl-N-formylglycinamide <=> 2-(Formamido)-N1-(5'-phosphoribosyl)acetamidine. ATP + 5'-Phosphoribosyl-N-formylglycinamide + L-Glutamine + H2O <=> ADP + Orthophosphate + 2-(Formamido)-N1-(5'-phosphoribosyl)acetamidine + L-Glutamate (R04463, EC 6.3.5.3). Catalysed by phosphoribosylformylglycinamidine synthase: purL (NLK61_07775).
(5) 2-(Formamido)-N1-(5'-phosphoribosyl)acetamidine <=> Aminoimidazole ribotide. ATP + 2-(Formamido)-N1-(5'-phosphoribosyl)acetamidine <=> ADP + Orthophosphate + Aminoimidazole ribotide (R04208, EC 6.3.3.1). Catalysed by phosphoribosylformylglycinamidine cyclo-ligase: purM (NLK61_20365).
(6) Aminoimidazole ribotide <=> 5-Carboxyamino-1-(5-phospho-D-ribosyl)imidazole. Reaction R07404.
(7) 5-Carboxyamino-1-(5-phospho-D-ribosyl)imidazole <=> 1-(5-Phospho-D-ribosyl)-5-amino-4-imidazolecarboxylate (R07405, EC 5.4.99.18). Catalysed by 5-(carboxyamino)imidazole ribonucleotide mutase: purE (NLK61_13735).
(8) 1-(5-Phospho-D-ribosyl)-5-amino-4-imidazolecarboxylate <=> 1-(5'-Phosphoribosyl)-5-amino-4-(N-succinocarboxamide)-imidazole. Reaction R04591.
(9) 1-(5'-Phosphoribosyl)-5-amino-4-(N-succinocarboxamide)-imidazole <=> 1-(5'-Phosphoribosyl)-5-amino-4-imidazolecarboxamide. 1-(5'-Phosphoribosyl)-5-amino-4-(N-succinocarboxamide)-imidazole <=> Fumarate + 1-(5'-Phosphoribosyl)-5-amino-4-imidazolecarboxamide (R04559, EC 4.3.2.2). Catalysed by adenylosuccinate lyase: purB (NLK61_03610).
(10) 1-(5'-Phosphoribosyl)-5-amino-4-imidazolecarboxamide <=> 1-(5'-Phosphoribosyl)-5-formamido-4-imidazolecarboxamide. 10-Formyltetrahydrofolate + 1-(5'-Phosphoribosyl)-5-amino-4-imidazolecarboxamide <=> Tetrahydrofolate + 1-(5'-Phosphoribosyl)-5-formamido-4-imidazolecarboxamide (R04560, EC 2.1.2.3). Catalysed by phosphoribosylaminoimidazolecarboxamide formyltransferase / IMP cyclohydrolase: purH (NLK61_10300).
(11) 1-(5'-Phosphoribosyl)-5-formamido-4-imidazolecarboxamide <=> IMP. IMP + H2O <=> 1-(5'-Phosphoribosyl)-5-formamido-4-imidazolecarboxamide (R01127, EC 3.5.4.10). Catalysed by phosphoribosylaminoimidazolecarboxamide formyltransferase / IMP cyclohydrolase: purH.

## Heme biosynthesis, plants and bacteria, glutamate => heme (module M00121, complete in this genome)
(1) L-Glutamate <=> L-Glutamyl-tRNA(Glu). tRNA(Glu) + L-Glutamate + ATP <=> L-Glutamyl-tRNA(Glu) + Diphosphate + AMP (R05578, EC 6.1.1.17). Catalysed by glutamyl-tRNA synthetase: gltX (NLK61_23420).
(2) L-Glutamyl-tRNA(Glu) <=> (S)-4-Amino-5-oxopentanoate. L-Glutamyl-tRNA(Glu) + NADPH + H+ <=> (S)-4-Amino-5-oxopentanoate + tRNA(Glu) + NADP+ (R04109, EC 1.2.1.70). Catalysed by glutamyl-tRNA reductase: hemA (NLK61_18030).
(3) (S)-4-Amino-5-oxopentanoate <=> 5-Aminolevulinate. Reaction R02272.
(4) 5-Aminolevulinate <=> Porphobilinogen. 2 5-Aminolevulinate <=> Porphobilinogen + 2 H2O (R00036, EC 4.2.1.24). Catalysed by porphobilinogen synthase: hemB (NLK61_00240), hemB (NLK61_14790).
(5) Porphobilinogen <=> Hydroxymethylbilane. 4 Porphobilinogen + H2O <=> Hydroxymethylbilane + 4 Ammonia (R00084, EC 2.5.1.61). Catalysed by hydroxymethylbilane synthase: hemC (NLK61_14685).
(6) Hydroxymethylbilane <=> Uroporphyrinogen III. Reaction R03165.
(7) Uroporphyrinogen III <=> Coproporphyrinogen III. Uroporphyrinogen III <=> Coproporphyrinogen III + 4 CO2 (R03197, EC 4.1.1.37). Catalysed by uroporphyrinogen decarboxylase: hemE (NLK61_11235).
(8) Coproporphyrinogen III <=> Protoporphyrinogen IX. Coproporphyrinogen III + Oxygen <=> Protoporphyrinogen IX + 2 CO2 + 2 H2O (R03220, EC 1.3.3.3). Catalysed by coproporphyrinogen III oxidase: hemF (NLK61_13155). Alternatively: Coproporphyrinogen III + 2 S-Adenosyl-L-methionine <=> Protoporphyrinogen IX + 2 CO2 + 2 L-Methionine + 2 5'-Deoxyadenosine (R06895, EC 1.3.98.3). Catalysed by oxygen-independent coproporphyrinogen III oxidase: hemN (NLK61_04635).
(9) Protoporphyrinogen IX <=> Protoporphyrin. Protoporphyrinogen IX + 3 Acceptor <=> Protoporphyrin + 3 Reduced acceptor (R12605, EC 1.3.99.-). Catalysed by protoporphyrinogen IX oxidase: hemJ (NLK61_16600).
(10) Protoporphyrin <=> Heme. Protoporphyrin + Fe2+ <=> Heme + 2 H+ (R00310, EC 4.98.1.1). Catalysed by protoporphyrin/coproporphyrin ferrochelatase: hemH (NLK61_18110).

## C5 isoprenoid biosynthesis, non-mevalonate pathway (module M00096, complete in this genome)
(1) D-Glyceraldehyde 3-phosphate + Pyruvate <=> 1-Deoxy-D-xylulose 5-phosphate. Pyruvate + D-Glyceraldehyde 3-phosphate <=> 1-Deoxy-D-xylulose 5-phosphate + CO2 (R05636, EC 2.2.1.7). Catalysed by 1-deoxy-D-xylulose-5-phosphate synthase: dxs (NLK61_17055), dxs (NLK61_27615).
(2) 1-Deoxy-D-xylulose 5-phosphate <=> 2-C-Methyl-D-erythritol 4-phosphate. 2-C-Methyl-D-erythritol 4-phosphate + NADP+ <=> 1-Deoxy-D-xylulose 5-phosphate + NADPH + H+ (R05688, EC 1.1.1.267). Catalysed by 1-deoxy-D-xylulose-5-phosphate reductoisomerase: ispC (NLK61_07285).
(3) 2-C-Methyl-D-erythritol 4-phosphate <=> 4-(Cytidine 5'-diphospho)-2-C-methyl-D-erythritol. 2-C-Methyl-D-erythritol 4-phosphate + CTP <=> 4-(Cytidine 5'-diphospho)-2-C-methyl-D-erythritol + Diphosphate (R05633, EC 2.7.7.60). Catalysed by 2-C-methyl-D-erythritol 4-phosphate cytidylyltransferase: ispD (NLK61_07205).
(4) 4-(Cytidine 5'-diphospho)-2-C-methyl-D-erythritol <=> 2-Phospho-4-(cytidine 5'-diphospho)-2-C-methyl-D-erythritol. 4-(Cytidine 5'-diphospho)-2-C-methyl-D-erythritol + ATP <=> 2-Phospho-4-(cytidine 5'-diphospho)-2-C-methyl-D-erythritol + ADP (R05634, EC 2.7.1.148). Catalysed by 4-diphosphocytidyl-2-C-methyl-D-erythritol kinase: ispE (NLK61_18015).
(5) 2-Phospho-4-(cytidine 5'-diphospho)-2-C-methyl-D-erythritol <=> 2-C-Methyl-D-erythritol 2,4-cyclodiphosphate. 2-Phospho-4-(cytidine 5'-diphospho)-2-C-methyl-D-erythritol <=> 2-C-Methyl-D-erythritol 2,4-cyclodiphosphate + CMP (R05637, EC 4.6.1.12). Catalysed by 2-C-methyl-D-erythritol 2,4-cyclodiphosphate synthase: ispF (NLK61_07185).
(6) 2-C-Methyl-D-erythritol 2,4-cyclodiphosphate <=> 1-Hydroxy-2-methyl-2-butenyl 4-diphosphate. 2-C-Methyl-D-erythritol 2,4-cyclodiphosphate + 2 Reduced ferredoxin <=> 1-Hydroxy-2-methyl-2-butenyl 4-diphosphate + H2O + 2 Oxidized ferredoxin (R08689, EC 1.17.7.1). Catalysed by (E)-4-hydroxy-3-methylbut-2-enyl-diphosphate synthase: ispG (NLK61_07885). Alternatively: 1-Hydroxy-2-methyl-2-butenyl 4-diphosphate + H2O + Oxidized flavodoxin <=> 2-C-Methyl-D-erythritol 2,4-cyclodiphosphate + Reduced flavodoxin (R10859, EC 1.17.7.3). Catalysed by (E)-4-hydroxy-3-methylbut-2-enyl-diphosphate synthase: ispG.
(7) 1-Hydroxy-2-methyl-2-butenyl 4-diphosphate <=> Isopentenyl diphosphate. 1-Hydroxy-2-methyl-2-butenyl 4-diphosphate + 2 Reduced ferredoxin + 2 H+ <=> Isopentenyl diphosphate + 2 Oxidized ferredoxin + H2O (R05884, EC 1.17.7.4). Catalysed by 4-hydroxy-3-methylbut-2-en-1-yl diphosphate reductase: ispH (NLK61_09085).
(8) Isopentenyl diphosphate <=> Dimethylallyl diphosphate (R01123, EC 5.3.3.2). Catalysed by isopentenyl-diphosphate Delta-isomerase: idi (NLK61_27610).

## Lysine biosynthesis, succinyl-DAP pathway, aspartate => lysine (module M00016, complete in this genome)
(1) L-Aspartate <=> 4-Phospho-L-aspartate. Reaction R00480.
(2) 4-Phospho-L-aspartate <=> L-Aspartate 4-semialdehyde. L-Aspartate 4-semialdehyde + Orthophosphate + NADP+ <=> 4-Phospho-L-aspartate + NADPH + H+ (R02291, EC 1.2.1.11). Catalysed by aspartate-semialdehyde dehydrogenase: asd (NLK61_23500).
(3) L-Aspartate 4-semialdehyde <=> (2S,4S)-4-Hydroxy-2,3,4,5-tetrahydrodipicolinate. Reaction R10147.
(4) (2S,4S)-4-Hydroxy-2,3,4,5-tetrahydrodipicolinate <=> 2,3,4,5-Tetrahydrodipicolinate. 2,3,4,5-Tetrahydrodipicolinate + NAD+ + H2O <=> (2S,4S)-4-Hydroxy-2,3,4,5-tetrahydrodipicolinate + NADH + H+ (R04198, EC 1.17.1.8). Catalysed by 4-hydroxy-tetrahydrodipicolinate reductase: dapB (NLK61_17445). Alternatively: 2,3,4,5-Tetrahydrodipicolinate + NADP+ + H2O <=> (2S,4S)-4-Hydroxy-2,3,4,5-tetrahydrodipicolinate + NADPH + H+ (R04199, EC 1.17.1.8). Catalysed by 4-hydroxy-tetrahydrodipicolinate reductase: dapB.
